One subsystem of YK0001 (franciscozorrilla/melanie_screen_GEMs), a genome-scale metabolic model of an organism or community that the file does not name: 4 reactions and 4 genes.
The model file names no subsystems; reactions are grouped by the subsystem or pathway that their identifiers have in BiGG, VMH, KEGG or MetaCyc, so a group may be only a fragment of its pathway.

1. Adenylate kinase (Inorganic triphosphate), EC 2.7.4.3
   AMP + Inorganic triphosphate ⇌ ADP + Diphosphate  (cytosol)
   Genes: NZ_CP059048_1_2120

2. CMP deaminase, EC 3.5.4.12
   CMP + H+ + H2O → Ammonium + UMP  (cytosol)
   Genes: NZ_CP059048_1_1041

3. CTP synthase  NH3, EC 6.3.4.2
   ATP + Ammonium + UTP → ADP + CTP + 2 H+ + Phosphate  (cytosol)
   Genes: NZ_CP059048_1_395

4. 5-Methylcytosine aminohydrolase, EC 3.5.4.1
   H+ + H2O + 5-Methylcytosine ⇌ Ammonium + Thymine  (cytosol)
   Genes: NZ_CP059048_1_646

Genes: NZ_CP059048_1_2120, NZ_CP059048_1_1041, NZ_CP059048_1_395, NZ_CP059048_1_646

Subsystem: Nucleotide Metabolism